One subsystem of SRR9222496.asm1 (Gibbons-Lab/2021_microbiome_course_data), a genome-scale metabolic model of an organism or community that the file does not name: 63 reactions and 1 gene.
The model file names no subsystems; reactions are grouped by the subsystem or pathway that their identifiers have in BiGG, VMH, KEGG or MetaCyc, so a group may be only a fragment of its pathway.

1. 4-aminobutyrate transport via diffusion (extracellular to periplasm)
   4-Aminobutanoate [extracellular space] <-> 4-Aminobutanoate [periplasm]

2. N-Acetyl-D-glucosamine transport via diffusion (extracellular to periplasm)
   N-Acetyl-D-glucosamine [extracellular space] <-> N-Acetyl-D-glucosamine [periplasm]

3. Adenine transport via diffusion (extracellular to periplasm)
   Adenine [extracellular space] <-> Adenine [periplasm]

4. D-alanyl-D-alanine (DalaDala) transport via diffusion (extracellular to periplasm)
   D-Alanyl-D-alanine [extracellular space] <-> D-Alanyl-D-alanine [periplasm]

5. L-alanine transport via diffusion (extracellular to periplasm)
   L-Alanine [extracellular space] <-> L-Alanine [periplasm]

6. Allose transport via diffusion (extracellular to periplasm)
   D-Allose [extracellular space] <-> D-Allose [periplasm]

7. GlcNAc-anhMurNAc transport via diffusion (extracellular to periplasm)
   N-Acetyl-D-glucosamine(anhydrous)N-Acetylmuramic acid [extracellular space] <-> N-Acetyl-D-glucosamine(anhydrous)N-Acetylmuramic acid [periplasm]

8. L-arginine transport via diffusion (extracellular to periplasm)
   L-Arginine [extracellular space] <-> L-Arginine [periplasm]

9. Arsenite transport via diffusion (extracellular to periplasm)
   Arsenite [extracellular space] <-> Arsenite [periplasm]

10. Butyrate transport via diffusion (extracellular to periplasm)
   Butyrate (n-C4:0) [extracellular space] <-> Butyrate (n-C4:0) [periplasm]

11. Cadmium (Cd+2) transport via diffusion (extracellular to periplasm)
   Cadmium [extracellular space] <-> Cadmium [periplasm]

12. Choline transport via diffusion (extracellular to periplasm)
   Choline [extracellular space] <-> Choline [periplasm]

13. Chitobiose transport via diffusion (extracellular to periplasm)
   N,N'-diacetylchitobiose [extracellular space] <-> N,N'-diacetylchitobiose [periplasm]

14. Cellobiose transport transport via diffusion extracellular to periplasm
   Cellobiose [extracellular space] <-> Cellobiose [periplasm]

15. Chloride (Cl-1) transport via diffusion (extracellular to periplasm)
   Chloride [extracellular space] <-> Chloride [periplasm]

16. Chloramphenicol transport via diffusion (extracellular to periplasm)
   Chloramphenicol [extracellular space] <-> Chloramphenicol [periplasm]

17. CO2 transport via diffusion (extracellular to periplasm)
   CO2 [extracellular space] <-> CO2 [periplasm]
   Genes: none (spontaneous)

18. L-carnitine transport via diffusion (extracellular to periplasm)
   L-Carnitine [extracellular space] <-> L-Carnitine [periplasm]

19. 1,5-Diaminopentane transport via diffusion (extracellular to periplasm)
   1,5-Diaminopentane [extracellular space] <-> 1,5-Diaminopentane [periplasm]

20. Formamide transport via diffusion extracellular to periplasm
   Formamide [extracellular space] <-> Formamide [periplasm]

21. Glycero-3-phosphoethanolamine transport via diffusion (extracellular to periplasm)
   Sn-Glycero-3-phosphoethanolamine [extracellular space] <-> Sn-Glycero-3-phosphoethanolamine [periplasm]

22. L-glutamine transport via diffusion (extracellular to periplasm)
   L-Glutamine [extracellular space] <-> L-Glutamine [periplasm]

23. L-glutamate transport via diffusion (extracellular to periplasm)
   L-Glutamate [extracellular space] <-> L-Glutamate [periplasm]

24. Glycine betaine transport via diffusion (extracellular to periplasm)
   Glycine betaine [extracellular space] <-> Glycine betaine [periplasm]

25. Glycine transport via diffusion (extracellular to periplasm)
   Glycine [extracellular space] <-> Glycine [periplasm]

26. H2O transport via diffusion (extracellular to periplasm)
   H2O [extracellular space] <-> H2O [periplasm]
   Genes: none (spontaneous)

27. L-histidine transport via diffusion (extracellular to periplasm)
   L-Histidine [extracellular space] <-> L-Histidine [periplasm]

28. Hexanoate transport via diffusion (extracellular to periplasm)
   Hexanoate (n-C6:0) [extracellular space] <-> Hexanoate (n-C6:0) [periplasm]

29. L-isoleucine transport via diffusion (extracellular to periplasm)
   L-Isoleucine [extracellular space] <-> L-Isoleucine [periplasm]

30. Indole transport via diffusion (extracellular to periplasm)
   Indole [extracellular space] <-> Indole [periplasm]

31. L-alanyl-L-glutamate transport via diffusion (extracellular to periplasm)
   L-alanine-L-glutamate [extracellular space] <-> L-alanine-L-glutamate [periplasm]

32. Lactose transport via diffusion (extracellular to periplasm)
   Lactose [extracellular space] <-> Lactose [periplasm]

33. L-lysine transport via diffusion (extracellular to periplasm)
   L-Lysine [extracellular space] <-> L-Lysine [periplasm]

34. 2-O-alpha-mannosyl-D-glycerate transport via diffusion (extracellular to periplasm)
   2(alpha-D-Mannosyl)-D-glycerate [extracellular space] <-> 2(alpha-D-Mannosyl)-D-glycerate [periplasm]

35. D-mannose transport via diffusion (extracellular to periplasm)
   D-Mannose [extracellular space] <-> D-Mannose [periplasm]

36. Methanol transport via diffusion (extracellular to periplasm)
   Methanol [extracellular space] <-> Methanol [periplasm]
   Genes: none (spontaneous)

37. L-methionine transport via diffusion (extracellular to periplasm)
   L-Methionine [extracellular space] <-> L-Methionine [periplasm]

38. Magnesium (Mg+2) transport via diffusion (extracellular to periplasm)
   Magnesium [extracellular space] <-> Magnesium [periplasm]
   Genes: k141_73_57

39. Molybdate transport via diffusion (extracellular to periplasm)
   Molybdate [extracellular space] <-> Molybdate [periplasm]

40. Ammonia transport via diffusion (extracellular to periplasm)
   Ammonium [extracellular space] <-> Ammonium [periplasm]
   Genes: none (spontaneous)

41. Nitrite transport via diffusion (extracellular to periplasm)
   Nitrite [extracellular space] <-> Nitrite [periplasm]

42. Nitrate transport via diffusion (extracellular to periplasm)
   Nitrate [extracellular space] <-> Nitrate [periplasm]

43. Oxygen transport via diffusion (extracellular to periplasm)
   O2 [extracellular space] <-> O2 [periplasm]
   Genes: none (spontaneous)

44. Ornithine transport via diffusion (extracellular to periplasm)
   Ornithine [extracellular space] <-> Ornithine [periplasm]

45. Phenethylamine transport via diffusion (extracellular to periplasm)
   Phenethylamine [extracellular space] <-> Phenethylamine [periplasm]

46. Propionate transport via diffusion
   Propionate (n-C3:0) [extracellular space] <-> Propionate (n-C3:0) [periplasm]

47. L-Prolinylglycine transport via diffusion (extracellular to periplasm)
   L-Prolinylglycine [extracellular space] <-> L-Prolinylglycine [periplasm]

48. L-proline transport via diffusion (extracellular to periplasm)
   L-Proline [extracellular space] <-> L-Proline [periplasm]

49. Raffinose transport transport via diffusion extracellular to periplasm
   Raffinose [extracellular space] <-> Raffinose [periplasm]

50. Ribose transport via diffusion (extracellular to periplasm)
   D-Ribose [extracellular space] <-> D-Ribose [periplasm]

51. Selenate transport via diffusion (extracellular to periplasm)
   Selenate [extracellular space] <-> Selenate [periplasm]

52. Selenite transport via diffusion (extracellular to periplasm)
   Selenite [extracellular space] <-> Selenite [periplasm]

53. Sulfite transport via diffusion (extracellular to periplasm)
   Sulfite [extracellular space] <-> Sulfite [periplasm]

54. Sulfate transport via diffusion (extracellular to periplasm)
   Sulfate [extracellular space] <-> Sulfate [periplasm]

55. Sucrose transport transport via diffusion (extracellular to periplasm)
   Sucrose [extracellular space] <-> Sucrose [periplasm]

56. Tetrathionate transport via diffusion extracellular to periplasm
   Tetrathionate [extracellular space] <-> Tetrathionate [periplasm]

57. L-threonine transport via diffusion (extracellular to periplasm)
   L-Threonine [extracellular space] <-> L-Threonine [periplasm]

58. Trehalose transport via diffusion (extracellular to periplasm)
   Trehalose [extracellular space] <-> Trehalose [periplasm]

59. Tetracycline transport via diffusion (extracellular to periplasm)
   Tetracycline [extracellular space] <-> Tetracycline [periplasm]

60. Uracil transport via diffusion (extracellular to periplasm)
   Uracil [extracellular space] <-> Uracil [periplasm]

61. L-valine transport via diffusion (extracellular to periplasm)
   L-Valine [extracellular space] <-> L-Valine [periplasm]

62. Xanthine transport via diffusion (extracellular to periplasm)
   Xanthine [extracellular space] <-> Xanthine [periplasm]

63. D-xylose transport via diffusion (extracellular to periplasm)
   D-Xylose [extracellular space] <-> D-Xylose [periplasm]

Subsystem: Transport, Outer Membrane Porin